AGORA2 Helicobacter pylori NQ4200: Urea cycle
Organism: Helicobacter pylori NQ4200
5 reactions and 8 genes.
Reactions are grouped by the subsystem they have in other AGORA2 strains.

reaction | equation | compartment | EC | gene rule | PMID
Arginase | L-arginine + H2O -> Ornithine + Urea | cytoplasm | 3.5.3.1 | AYS60_RS06890 or WP_000604486.1 | -
Glycine Amidinotransferase, Cytosolic | L-arginine + Glycine <-> guanidinoacetic acid + Ornithine | cytoplasm | 2.1.4.1 | WP_001155085.1 or AYS60_RS06650 | -
Ornithine Decarboxylase | H+ + Ornithine -> CO2 + Putrescine | cytoplasm | 4.1.1.17 | WP_000483614.1 or AYS60_RS00915 | -
Spermidine Synthase | S-Adenosylmethioninamine + Putrescine -> 5-Methylthioadenosine + H+ + Spermidine | cytoplasm | 2.5.1.16 | WP_000265137.1 or AYS60_RS04295 | -
L-Glutamate 5-Semialdehyde Dehydratase (Spontaneous) | L-Glutamate 5-semialdehyde -> 1-Pyrroline-5-carboxylate + H2O + H+ | cytoplasm | - | - | -